# Metabolic pathways - Oceanobacillus oncorhynchi (part 4 of 7)
KEGG pathway oon01100
Organism: Oceanobacillus oncorhynchi (Prokaryotes > Bacteria > Bacilli > Oceanobacillus)
Projected from a reference pathway through KEGG orthologs, so not all of it need apply to this organism.

De novo pyrimidine biosynthesis, glutamine (+ PRPP) => UMP (module M00051, partly present):
5. Orotate + 5-Phospho-alpha-D-ribose 1-diphosphate <=> Orotidine 5'-phosphate. Orotidine 5'-phosphate + Diphosphate <=> Orotate + 5-Phospho-alpha-D-ribose 1-diphosphate (R01870, EC 2.4.2.10). Catalysed by orotate phosphoribosyltransferase: pyrE (NP440_15145).
6. Orotidine 5'-phosphate <=> UMP. Orotidine 5'-phosphate <=> UMP + CO2 (R00965, EC 4.1.1.23). Catalysed by orotidine-5'-phosphate decarboxylase: pyrF (NP440_15150).

Leucine degradation, leucine => acetoacetate + acetyl-CoA (module M00036, partly present):
1. L-Leucine <=> 4-Methyl-2-oxopentanoate. L-Leucine + 2-Oxoglutarate <=> 4-Methyl-2-oxopentanoate + L-Glutamate (R01090, EC 2.6.1.42). Catalysed by branched-chain amino acid aminotransferase: NP440_18375.
2. 4-Methyl-2-oxopentanoate + Enzyme N6-(lipoyl)lysine => [Dihydrolipoyllysine-residue (2-methylpropanoyl)transferase] S-(3-methylbutanoyl)dihydrolipoyllysine. 4-Methyl-2-oxopentanoate + Thiamin diphosphate <=> 3-Methyl-1-hydroxybutyl-ThPP + CO2 (R07601, EC 1.2.4.4). Catalysed by 2-oxoisovalerate dehydrogenase E1 component subunit alpha: NP440_12460; 2-oxoisovalerate dehydrogenase E1 component subunit beta: NP440_12455. Then: 3-Methyl-1-hydroxybutyl-ThPP + Enzyme N6-(lipoyl)lysine <=> [Dihydrolipoyllysine-residue (2-methylpropanoyl)transferase] S-(3-methylbutanoyl)dihydrolipoyllysine + Thiamin diphosphate (R07602, EC 1.2.4.4). Catalysed by 2-oxoisovalerate dehydrogenase E1 component subunit alpha: NP440_12460; 2-oxoisovalerate dehydrogenase E1 component subunit beta: NP440_12455.
3. [Dihydrolipoyllysine-residue (2-methylpropanoyl)transferase] S-(3-methylbutanoyl)dihydrolipoyllysine <=> 3-Methylbutanoyl-CoA + Enzyme N6-(dihydrolipoyl)lysine. 3-Methylbutanoyl-CoA + Enzyme N6-(dihydrolipoyl)lysine <=> CoA + [Dihydrolipoyllysine-residue (2-methylpropanoyl)transferase] S-(3-methylbutanoyl)dihydrolipoyllysine (R04097, EC 2.3.1.168). Catalysed by 2-oxoisovalerate dehydrogenase E2 component (dihydrolipoyl transacylase): NP440_12450.
4. Enzyme N6-(dihydrolipoyl)lysine <=> Enzyme N6-(lipoyl)lysine. Reaction R07618 (lpdA), as in step 6 of module M00009.
5. From the product of step 3: 3-Methylbutanoyl-CoA <=> 3-Methylcrotonyl-CoA. Reaction R04095. No gene is listed for this step.
6. 3-Methylcrotonyl-CoA <=> 3-Methylglutaconyl-CoA. Reaction R04138. No gene is listed for this step.
7. 3-Methylglutaconyl-CoA <=> (S)-3-Hydroxy-3-methylglutaryl-CoA. Reaction R02085. No gene is listed for this step.
8. (S)-3-Hydroxy-3-methylglutaryl-CoA <=> Acetoacetate. (S)-3-Hydroxy-3-methylglutaryl-CoA <=> Acetyl-CoA + Acetoacetate (R01360, EC 4.1.3.4). Catalysed by hydroxymethylglutaryl-CoA lyase: NP440_08130, NP440_13385.

C5 isoprenoid biosynthesis, mevalonate pathway (module M00095, partly present):
1. Acetyl-CoA <=> Acetoacetyl-CoA. Reaction R00238 (NP440_20350, NP440_17155, NP440_18475), as in step 28 of module M00087.
2. Acetoacetyl-CoA + Acetyl-CoA <=> (S)-3-Hydroxy-3-methylglutaryl-CoA. (S)-3-Hydroxy-3-methylglutaryl-CoA + CoA <=> Acetyl-CoA + H2O + Acetoacetyl-CoA (R01978, EC 2.3.3.10). Catalysed by hydroxymethylglutaryl-CoA synthase: NP440_16305.
3. (S)-3-Hydroxy-3-methylglutaryl-CoA <=> (R)-Mevalonate. Reaction R02082. No gene is listed for this step.
4. (R)-Mevalonate <=> (R)-5-Phosphomevalonate. ATP + (R)-Mevalonate <=> ADP + (R)-5-Phosphomevalonate (R02245, EC 2.7.1.36). Catalysed by mevalonate kinase: mvk (NP440_01495).
5. (R)-5-Phosphomevalonate <=> (R)-5-Diphosphomevalonate. Reaction R03245. No gene is listed for this step.
6. (R)-5-Diphosphomevalonate <=> Isopentenyl diphosphate. ATP + (R)-5-Diphosphomevalonate <=> ADP + Orthophosphate + Isopentenyl diphosphate + CO2 (R01121, EC 4.1.1.33). Catalysed by diphosphomevalonate decarboxylase: mvaD (NP440_01500).
7. Isopentenyl diphosphate <=> Dimethylallyl diphosphate (R01123, EC 5.3.3.2). Catalysed by isopentenyl-diphosphate Delta-isomerase: fni (NP440_05140).

Semi-phosphorylative Entner-Doudoroff pathway, gluconate => glycerate-3P (module M00308, partly present):
1. D-Gluconic acid <=> 2-Dehydro-3-deoxy-D-gluconate. Reaction R01538. No gene is listed for this step.
2. 2-Dehydro-3-deoxy-D-gluconate <=> 2-Dehydro-3-deoxy-6-phospho-D-gluconate. ATP + 2-Dehydro-3-deoxy-D-gluconate <=> ADP + 2-Dehydro-3-deoxy-6-phospho-D-gluconate (R01541, EC 2.7.1.45). Catalysed by 2-dehydro-3-deoxygluconokinase: NP440_21815.
3. 2-Dehydro-3-deoxy-6-phospho-D-gluconate <=> D-Glyceraldehyde 3-phosphate + Pyruvate (R05605, EC 4.1.2.14). Catalysed by 2-dehydro-3-deoxyphosphogluconate aldolase / (4S)-4-hydroxy-2-oxoglutarate aldolase: NP440_18615.
4. D-Glyceraldehyde 3-phosphate <=> 3-Phospho-D-glyceroyl phosphate. Reaction R01061 (gap, NP440_13230), as in step 6 of module M00001. Alternatively: Reaction R01063 (NP440_13230), as in step 6 of module M00001.
5. 3-Phospho-D-glyceroyl phosphate <=> 3-Phospho-D-glycerate. Reaction R01512 (NP440_17520), as in step 7 of module M00001.

Pyrimidine deoxyribonucleotide biosynthesis, UDP => dTTP (module M00938, partly present):
1. UDP <=> dUDP. Reaction R02018 (NP440_20750, NP440_20740), as in step 7 of module M00053.
2. dUDP <=> dUTP. Reaction R02331 (ndk), as in step 8 of module M00053.
3. dUTP <=> dUMP. Reaction R02100. No gene is listed for this step.
4. dUMP <=> dTMP. dUMP + 5,10-Methylenetetrahydrofolate <=> Dihydrofolate + dTMP (R02101, EC 2.1.1.45). Catalysed by thymidylate synthase: NP440_11875.
5. dTMP <=> dTDP. ATP + dTMP <=> ADP + dTDP (R02094, EC 2.7.4.9). Catalysed by dTMP kinase: tmk (NP440_00200).
6. dTDP <=> dTTP. ATP + dTDP <=> ADP + dTTP (R02093, EC 2.7.4.6). Catalysed by nucleoside-diphosphate kinase: ndk.

NAD biosynthesis, tryptophan => quinolinate => NAD (module M00912, partly present):
1. L-Tryptophan <=> L-Formylkynurenine. L-Tryptophan + Oxygen <=> L-Formylkynurenine (R00678, EC 1.13.11.11). Catalysed by tryptophan 2,3-dioxygenase: kynA (NP440_07525).
2. L-Formylkynurenine <=> L-Kynurenine. L-Formylkynurenine + H2O <=> Formate + L-Kynurenine (R01959, EC 3.5.1.9). Catalysed by arylformamidase: kynB (NP440_07520).
3. L-Kynurenine <=> 3-Hydroxy-L-kynurenine. Reaction R01960. No gene is listed for this step.
4. 3-Hydroxy-L-kynurenine <=> 3-Hydroxyanthranilate. 3-Hydroxy-L-kynurenine + H2O <=> 3-Hydroxyanthranilate + L-Alanine (R02668, EC 3.7.1.3). Catalysed by kynureninase: kynU (NP440_07515).
5. 3-Hydroxyanthranilate <=> 2-Amino-3-carboxymuconate semialdehyde. Reaction R02665. No gene is listed for this step.
6. 2-Amino-3-carboxymuconate semialdehyde <=> Quinolinate. Quinolinate + H2O <=> 2-Amino-3-carboxymuconate semialdehyde (R04293). Non-enzymatic.
7. Quinolinate <=> Nicotinate D-ribonucleotide. Reaction R03348. No gene is listed for this step.
8. Nicotinate D-ribonucleotide <=> Deamino-NAD+. ATP + Nicotinate D-ribonucleotide <=> Diphosphate + Deamino-NAD+ (R03005, EC 2.7.7.18). Catalysed by nicotinate-nucleotide adenylyltransferase: NP440_14385.
9. Deamino-NAD+ <=> NAD+. ATP + Deamino-NAD+ + Ammonia <=> AMP + Diphosphate + NAD+ (R00189, EC 6.3.1.5). Catalysed by NAD+ synthase: nadE (NP440_04085).

Phenylalanine biosynthesis, chorismate => phenylpyruvate => phenylalanine (module M00024, partly present):
1. Chorismate <=> Prephenate (R01715, EC 5.4.99.5). Catalysed by chorismate mutase: aroH (NP440_12065); 3-deoxy-7-phosphoheptulonate synthase / chorismate mutase: NP440_16215.
2. Prephenate <=> Phenylpyruvate. Prephenate <=> Phenylpyruvate + H2O + CO2 (R01373, EC 4.2.1.51). Catalysed by prephenate dehydratase: pheA (NP440_12760).
3. Phenylpyruvate <=> L-Phenylalanine. L-Phenylalanine + 2-Oxoglutarate <=> Phenylpyruvate + L-Glutamate (R00694, EC 2.6.1.9). Catalysed by histidinol-phosphate aminotransferase: hisC.

Tyrosine biosynthesis, chorismate => HPP => tyrosine (module M00025, partly present):
1. Chorismate <=> Prephenate. Reaction R01715 (aroH, NP440_16215), as in step 1 of module M00024.
2. Prephenate <=> 3-(4-Hydroxyphenyl)pyruvate. Prephenate + NAD+ <=> 3-(4-Hydroxyphenyl)pyruvate + CO2 + NADH + H+ (R01728, EC 1.3.1.12). Catalysed by prephenate dehydrogenase: NP440_12055.
3. 3-(4-Hydroxyphenyl)pyruvate <=> L-Tyrosine. L-Tyrosine + 2-Oxoglutarate <=> 3-(4-Hydroxyphenyl)pyruvate + L-Glutamate (R00734, EC 2.6.1.9). Catalysed by histidinol-phosphate aminotransferase: hisC.

GABA (gamma-Aminobutyrate) shunt (module M00027, partly present):
1. L-Glutamate <=> 4-Aminobutanoate. Reaction R00261. No gene is listed for this step.
2. 4-Aminobutanoate <=> Succinate semialdehyde. 4-Aminobutanoate + 2-Oxoglutarate <=> Succinate semialdehyde + L-Glutamate (R01648, EC 2.6.1.19). Catalysed by 4-aminobutyrate aminotransferase: NP440_17485.
3. Succinate semialdehyde <=> Succinate. Succinate semialdehyde + NAD+ + H2O <=> Succinate + NADH + H+ (R00713, EC 1.2.1.16). Catalysed by succinate-semialdehyde dehydrogenase / glutarate-semialdehyde dehydrogenase: NP440_16300, NP440_19320. Alternatively: Succinate semialdehyde + NADP+ + H2O <=> Succinate + NADPH + H+ (R00714, EC 1.2.1.16, 1.2.1.79). Catalysed by succinate-semialdehyde dehydrogenase / glutarate-semialdehyde dehydrogenase: NP440_16300, NP440_19320.

C1-unit interconversion, prokaryotes (module M00140, partly present):
1. Tetrahydrofolate <=> 5,10-Methylenetetrahydrofolate. 5,10-Methylenetetrahydrofolate + Glycine + H2O <=> Tetrahydrofolate + L-Serine (R00945, EC 2.1.2.1). Catalysed by glycine hydroxymethyltransferase: NP440_20210.
2. 5,10-Methylenetetrahydrofolate <=> 5,10-Methenyltetrahydrofolate. 5,10-Methylenetetrahydrofolate + NADP+ <=> 5,10-Methenyltetrahydrofolate + NADPH (R01220, EC 1.5.1.5). Catalysed by methylenetetrahydrofolate dehydrogenase (NADP+) / methenyltetrahydrofolate cyclohydrolase: folD (NP440_13805).
3. 5,10-Methenyltetrahydrofolate <=> 10-Formyltetrahydrofolate. 5,10-Methenyltetrahydrofolate + H2O <=> 10-Formyltetrahydrofolate + H+ (R01655, EC 3.5.4.9). Catalysed by methylenetetrahydrofolate dehydrogenase (NADP+) / methenyltetrahydrofolate cyclohydrolase: folD.
4. 10-Formyltetrahydrofolate <=> Tetrahydrofolate. Reaction R00943. No gene is listed for this step.

Histidine degradation, histidine => N-formiminoglutamate => glutamate (module M00045, partly present):
1. L-Histidine <=> Urocanate. L-Histidine <=> Urocanate + Ammonia (R01168, EC 4.3.1.3). Catalysed by histidine ammonia-lyase: hutH (NP440_18715).
2. Urocanate <=> 4-Imidazolone-5-propanoate. 4-Imidazolone-5-propanoate <=> Urocanate + H2O (R02914, EC 4.2.1.49). Catalysed by urocanate hydratase: hutU (NP440_18740).
3. 4-Imidazolone-5-propanoate <=> N-Formimino-L-glutamate. 4-Imidazolone-5-propanoate + H2O <=> N-Formimino-L-glutamate (R02288, EC 3.5.2.7). Catalysed by imidazolonepropionase: hutI (NP440_18735).
4. N-Formimino-L-glutamate <=> N-Formyl-L-glutamate. Reaction R02286. No gene is listed for this step.
5. N-Formyl-L-glutamate <=> L-Glutamate. Reaction R00525. No gene is listed for this step.

Isoleucine biosynthesis, pyruvate => 2-oxobutanoate (module M00535, partly present):
1. Pyruvate <=> (R)-2-Methylmalate. Reaction R07399. No gene is listed for this step.
2. (R)-2-Methylmalate <=> 2-Methylmaleate. (R)-2-Methylmalate <=> 2-Methylmaleate + H2O (R03896, EC 4.2.1.35). Catalysed by 3-isopropylmalate/(R)-2-methylmalate dehydratase large subunit: leuC; 3-isopropylmalate/(R)-2-methylmalate dehydratase small subunit: leuD.
3. 2-Methylmaleate <=> D-erythro-3-Methylmalate. 2-Methylmaleate + H2O <=> D-erythro-3-Methylmalate (R03898, EC 4.2.1.35). Catalysed by 3-isopropylmalate/(R)-2-methylmalate dehydratase large subunit: leuC; 3-isopropylmalate/(R)-2-methylmalate dehydratase small subunit: leuD.
4. D-erythro-3-Methylmalate <=> 2-Oxobutanoate. 2-Oxobutanoate + CO2 + NADH + H+ <=> D-erythro-3-Methylmalate + NAD+ (R00994, EC 1.1.1.85). Catalysed by 3-isopropylmalate dehydrogenase: NP440_05580, leuB.

Cysteine biosynthesis, methionine => cysteine (module M00609, partly present):
1. L-Methionine <=> S-Adenosyl-L-methionine. Orthophosphate + Diphosphate + S-Adenosyl-L-methionine <=> ATP + L-Methionine + H2O (R00177, EC 2.5.1.6). Catalysed by S-adenosylmethionine synthetase: metK (NP440_16590).
2. S-Adenosyl-L-methionine <=> S-Adenosyl-L-homocysteine. Reaction R10404. No gene is listed for this step.
3. S-Adenosyl-L-homocysteine <=> S-Ribosyl-L-homocysteine. S-Adenosyl-L-homocysteine + H2O <=> S-Ribosyl-L-homocysteine + Adenine (R00194, EC 3.2.2.9). Catalysed by adenosylhomocysteine nucleosidase: NP440_09240, mtnN (NP440_12540).
4. S-Ribosyl-L-homocysteine <=> L-Homocysteine. S-Ribosyl-L-homocysteine <=> (S)-4,5-Dihydroxypentane-2,3-dione + L-Homocysteine (R01291, EC 4.4.1.21). Catalysed by S-ribosylhomocysteine lyase: NP440_10835.
5. L-Homocysteine <=> L-Cystathionine. Reaction R10305. No gene is listed for this step.
6. L-Cystathionine <=> L-Cysteine. Reaction R01001. No gene is listed for this step.

UDP-L-FucNAc biosynthesis, UDP-GlcNAc => UDP-L-FucNAc (module M00923, partly present):
1. UDP-N-acetyl-alpha-D-glucosamine <=> UDP-2-acetamido-2,6-dideoxy-beta-L-arabino-hexos-4-ulose. UDP-N-acetyl-alpha-D-glucosamine <=> UDP-2-acetamido-2,6-dideoxy-beta-L-arabino-hexos-4-ulose + H2O (R09697, EC 4.2.1.115). Catalysed by UDP-N-acetylglucosamine 4,6-dehydratase: NP440_10215.
2. UDP-2-acetamido-2,6-dideoxy-beta-L-arabino-hexos-4-ulose <=> UDP-2-acetamido-2,6-dideoxy-beta-L-lyxo-4-hexulose (R12553, EC 1.1.1.367). Catalysed by UDP-2-acetamido-2,6-beta-L-arabino-hexul-4-ose reductase: NP440_10230.
3. UDP-2-acetamido-2,6-dideoxy-beta-L-lyxo-4-hexulose <=> UDP-2-acetamido-2,6-dideoxy-beta-L-talose. UDP-2-acetamido-2,6-dideoxy-beta-L-lyxo-4-hexulose + NADPH + H+ <=> UDP-2-acetamido-2,6-dideoxy-beta-L-talose + NADP+ (R12552, EC 1.1.1.367). Catalysed by UDP-2-acetamido-2,6-beta-L-arabino-hexul-4-ose reductase: NP440_10230.
4. UDP-2-acetamido-2,6-dideoxy-beta-L-talose <=> UDP-N-acetyl-beta-L-fucosamine. Reaction R10676. No gene is listed for this step.

dTDP-D-Fuc4NAc biosynthesis, Glc-1P => dTDP-D-Fuc4NAc (module M01025, partly present):
1. D-Glucose 1-phosphate <=> dTDP-glucose. dTTP + D-Glucose 1-phosphate <=> Diphosphate + dTDP-glucose (R02328, EC 2.7.7.24). Catalysed by glucose-1-phosphate thymidylyltransferase: rfbA (NP440_17320).
2. dTDP-glucose <=> dTDP-4-oxo-6-deoxy-D-glucose. dTDP-glucose <=> dTDP-4-oxo-6-deoxy-D-glucose + H2O (R06513, EC 4.2.1.46). Catalysed by dTDP-glucose 4,6-dehydratase: rfbB (NP440_17315).
3. dTDP-4-oxo-6-deoxy-D-glucose <=> dTDP-4-amino-4,6-dideoxy-D-galactose. dTDP-4-amino-4,6-dideoxy-D-galactose + 2-Oxoglutarate <=> dTDP-4-oxo-6-deoxy-D-glucose + L-Glutamate (R04438, EC 2.6.1.59). Catalysed by dTDP-4-amino-4,6-dideoxygalactose transaminase: rffA (NP440_17295).
4. dTDP-4-amino-4,6-dideoxy-D-galactose <=> dTDP-4-acetamido-4,6-dideoxy-alpha-D-galactose. Reaction R10142. No gene is listed for this step.

Serine biosynthesis, glycerate-3P => serine (module M00020, partly present):
1. 3-Phospho-D-glycerate <=> 3-Phosphonooxypyruvate. 3-Phospho-D-glycerate + NAD+ <=> 3-Phosphonooxypyruvate + NADH + H+ (R01513, EC 1.1.1.95). Catalysed by D-3-phosphoglycerate dehydrogenase / 2-oxoglutarate reductase: serA (NP440_18365), NP440_21605.
2. 3-Phosphonooxypyruvate <=> O-Phospho-L-serine. Reaction R04173. No gene is listed for this step.
3. O-Phospho-L-serine <=> L-Serine. O-Phospho-L-serine + H2O <=> L-Serine + Orthophosphate (R00582, EC 3.1.3.3). Catalysed by phosphoserine phosphatase: NP440_18370.

Dissimilatory nitrate reduction, nitrate => ammonia (module M00530, partly present):
1. Nitrate <=> Nitrite. Nitrite + Acceptor + H2O <=> Nitrate + Reduced acceptor (R00798, EC 1.7.99.-). Catalysed by nitrate reductase / nitrite oxidoreductase, alpha subunit: NP440_19060; nitrate reductase / nitrite oxidoreductase, beta subunit: narH (NP440_19055); nitrate reductase gamma subunit: narI (NP440_19045). Alternatively: Nitrate + Hydroquinone <=> Nitrite + Quinone + H2O (R09497, EC 1.7.5.1). Catalysed by nitrate reductase / nitrite oxidoreductase, alpha subunit: NP440_19060; nitrate reductase / nitrite oxidoreductase, beta subunit: narH; nitrate reductase gamma subunit: narI.
2. Nitrite <=> Ammonia. Reaction R00787 or R05712. No gene is listed for this step.

Glycogen degradation, glycogen => glucose-6P (module M00855, partly present):
1. Starch <=> D-Glucose 1-phosphate. Starch + Orthophosphate <=> Amylose + D-Glucose 1-phosphate (R02111, EC 2.4.1.1). Catalysed by glycogen phosphorylase: NP440_03155.
2. D-Glucose 1-phosphate <=> D-Glucose 6-phosphate (R08639, EC 5.4.2.2). Catalysed by phosphoglucomutase: NP440_03130.

Guanine ribonucleotide degradation, GMP => Urate (module M00959, partly present):
1. GMP <=> Guanosine. Reaction R01227. No gene is listed for this step.
2. Guanosine <=> Guanine. Guanosine + Orthophosphate <=> Guanine + alpha-D-Ribose 1-phosphate (R02147, EC 2.4.2.1). Catalysed by purine-nucleoside phosphorylase: NP440_18515; purine-nucleoside phosphorylase: deoD (NP440_16720); purine-nucleoside/S-methyl-5'-thioadenosine phosphorylase / adenosine deaminase: pgeF (NP440_15240).
3. Guanine <=> Xanthine. Guanine + H2O <=> Xanthine + Ammonia (R01676, EC 3.5.4.3). Catalysed by guanine deaminase: NP440_01845.
4. Xanthine <=> Urate. Reaction R02103 or R02107. No gene is listed for this step.

UDP-GalNAcA biosynthesis, UDP-GlcNAc => UDP-GalNAcA (module M01036, partly present):
1. UDP-N-acetyl-alpha-D-glucosamine <=> UDP-N-acetyl-2-amino-2-deoxy-D-glucuronate. UDP-N-acetyl-alpha-D-glucosamine + 2 NAD+ + H2O <=> UDP-N-acetyl-2-amino-2-deoxy-D-glucuronate + 2 NADH + 2 H+ (R00421, EC 1.1.1.136). Catalysed by UDP-N-acetyl-D-glucosamine/UDP-N-acetyl-D-galactosamine dehydrogenase: NP440_19950.
2. UDP-N-acetyl-2-amino-2-deoxy-D-glucuronate <=> UDP-N-acetyl-D-galactosaminuronic acid. Reaction R08706. No gene is listed for this step.
3. From the substrate of step 1: UDP-N-acetyl-alpha-D-glucosamine <=> UDP-N-acetyl-D-galactosamine. Reaction R00418. No gene is listed for this step.
4. UDP-N-acetyl-D-galactosamine <=> UDP-N-acetyl-D-galactosaminuronic acid. UDP-N-acetyl-D-galactosamine + 2 NAD+ + H2O <=> UDP-N-acetyl-D-galactosaminuronic acid + 2 NADH + 2 H+ (R06894, EC 1.1.1.-). Catalysed by UDP-N-acetyl-D-glucosamine/UDP-N-acetyl-D-galactosamine dehydrogenase: NP440_19950.

Further reactions:
- Propenoyl-CoA <=> Propanoyl-CoA. Propanoyl-CoA + NADP+ <=> Propenoyl-CoA + NADPH + H+ (R00919, EC 1.3.1.-). Catalysed by acrylyl-CoA reductase (NADPH): NP440_07770.
- trans,trans-Farnesyl diphosphate <=> Presqualene diphosphate. 2 trans,trans-Farnesyl diphosphate <=> Diphosphate + Presqualene diphosphate (R00702, EC 2.5.1.21). Catalysed by farnesyl-diphosphate farnesyltransferase: NP440_04655.
- Presqualene diphosphate <=> Squalene. Presqualene diphosphate + NADPH + H+ <=> Diphosphate + Squalene + NADP+ (R02872, EC 2.5.1.21). Catalysed by farnesyl-diphosphate farnesyltransferase: NP440_04655.
- Catechol <=> 2-Hydroxymuconate semialdehyde. Catechol + Oxygen <=> 2-Hydroxymuconate semialdehyde (R00816, EC 1.13.11.2). Catalysed by catechol 2,3-dioxygenase: NP440_04500.
- Acetaldehyde <=> Acetyl-CoA. Acetaldehyde + CoA + NAD+ <=> Acetyl-CoA + NADH + H+ (R00228, EC 1.2.1.10). Catalysed by acetaldehyde dehydrogenase / alcohol dehydrogenase: adhE (NP440_01005).
- 4-Methylcatechol <=> 2-Hydroxy-5-methyl-cis,cis-muconic semialdehyde. 4-Methylcatechol + Oxygen <=> 2-Hydroxy-5-methyl-cis,cis-muconic semialdehyde (R05295, EC 1.13.11.2). Catalysed by catechol 2,3-dioxygenase: NP440_04500.
- 3-Oxo-OPC8-CoA <=> OPC6-CoA. OPC6-CoA + Acetyl-CoA <=> CoA + 3-Oxo-OPC8-CoA (R07891, EC 2.3.1.16). Catalysed by acetyl-CoA acyltransferase: NP440_17155, NP440_18475.
- 3-Oxo-OPC6-CoA <=> OPC4-CoA. OPC4-CoA + Acetyl-CoA <=> CoA + 3-Oxo-OPC6-CoA (R07895, EC 2.3.1.16). Catalysed by acetyl-CoA acyltransferase: NP440_17155, NP440_18475.
- 3-Oxo-OPC4-CoA <=> (+)-7-Isojasmonic acid CoA. (+)-7-Isojasmonic acid CoA + Acetyl-CoA <=> CoA + 3-Oxo-OPC4-CoA (R07899, EC 2.3.1.16). Catalysed by acetyl-CoA acyltransferase: NP440_17155, NP440_18475.
- 2-Oxoglutarate <=> L-Glutamate. L-Glutamate + NADP+ + H2O <=> 2-Oxoglutarate + Ammonia + NADPH + H+ (R00248, EC 1.4.1.13, 1.4.1.4). Catalysed by glutamate dehydrogenase (NADP+): gdhA (NP440_12640); glutamate synthase (NADPH) large chain: gltB (NP440_12530); glutamate synthase (NADPH) small chain: NP440_05015, NP440_12525.
- D-Erythrose 4-phosphate + Glycerone phosphate <=> Sedoheptulose 1,7-bisphosphate. Sedoheptulose 1,7-bisphosphate <=> Glycerone phosphate + D-Erythrose 4-phosphate (R01829, EC 4.1.2.13). Catalysed by fructose-bisphosphate aldolase, class I: NP440_21350; fructose-bisphosphate aldolase, class II: NP440_03475, NP440_17630, fba, NP440_21375.
- 5'-Methylthioadenosine <=> 5-Methylthio-D-ribose. 5'-Methylthioadenosine + H2O <=> Adenine + 5-Methylthio-D-ribose (R01401, EC 3.2.2.9). Catalysed by adenosylhomocysteine nucleosidase: NP440_09240, mtnN.
- 5'-Methylthioadenosine <=> S-Methyl-5-thio-D-ribose 1-phosphate. 5'-Methylthioadenosine + Orthophosphate <=> Adenine + S-Methyl-5-thio-D-ribose 1-phosphate (R01402, EC 2.4.2.28). Catalysed by purine-nucleoside/S-methyl-5'-thioadenosine phosphorylase / adenosine deaminase: pgeF.
- 5-Oxopentanoate <=> Glutarate. 5-Oxopentanoate + NAD+ + H2O <=> Glutarate + NADH + H+ (R02401, EC 1.2.1.20). Catalysed by succinate-semialdehyde dehydrogenase / glutarate-semialdehyde dehydrogenase: NP440_16300, NP440_19320.
- (S)-2-Hydroxyglutarate <=> 2-Oxoglutarate. (S)-2-Hydroxyglutarate + Quinone <=> 2-Oxoglutarate + Hydroquinone (R12217, EC 1.1.5.13). Catalysed by (S)-2-hydroxyglutarate dehydrogenase: lhgO (NP440_01245).
- Hydroxypyruvate <=> D-Glycerate. D-Glycerate + NAD+ <=> Hydroxypyruvate + NADH + H+ (R01388, EC 1.1.1.26). Catalysed by glyoxylate reductase: NP440_16765.
- D-Glycerate <=> 2-Phospho-D-glycerate. D-Glycerate + ATP <=> 2-Phospho-D-glycerate + ADP (R08572, EC 2.7.1.165). Catalysed by glycerate 2-kinase: NP440_02295, NP440_05825.
- Glycolate + Oxygen <=> Glyoxylate + Hydrogen peroxide (R00475, EC 1.1.3.15). Catalysed by glycolate dehydrogenase FAD-linked subunit: NP440_01235; glycolate dehydrogenase iron-sulfur subunit: NP440_01240.
- Uridine <=> alpha-D-Ribose 1-phosphate. Uridine + Orthophosphate <=> Uracil + alpha-D-Ribose 1-phosphate (R01876, EC 2.4.2.2). Catalysed by pyrimidine-nucleoside phosphorylase: NP440_12360.
- 2-Methoxy-6-all-trans-polyprenyl-1,4-benzoquinol <=> 5-Methoxy-2-methyl-3-(all-trans-polyprenyl)benzene-1,4-diol. S-Adenosyl-L-methionine + 2-Methoxy-6-all-trans-polyprenyl-1,4-benzoquinol <=> S-Adenosyl-L-homocysteine + 5-Methoxy-2-methyl-3-(all-trans-polyprenyl)benzene-1,4-diol (R09737, EC 2.1.1.201). Catalysed by demethylmenaquinone methyltransferase / 2-methoxy-6-polyprenyl-1,4-benzoquinol methylase: menG.
- UDP-glucose <=> UDP-glucuronate. UDP-glucose + H2O + 2 NAD+ <=> UDP-glucuronate + 2 NADH + 2 H+ (R00286, EC 1.1.1.22). Catalysed by UDPglucose 6-dehydrogenase: NP440_19760.
- Xylitol <=> D-Xylulose. Xylitol + NAD+ <=> D-Xylulose + NADH + H+ (R01896, EC 1.1.1.14). Catalysed by L-iditol 2-dehydrogenase: NP440_03275, NP440_03535, NP440_03555, NP440_11680, NP440_18875, NP440_18885.
- D-Xylulose <=> D-Xylulose 5-phosphate. ATP + D-Xylulose <=> ADP + D-Xylulose 5-phosphate (R01639, EC 2.7.1.17). Catalysed by xylulokinase: xylB (NP440_04090).
- N-Succinyl-2-L-amino-6-oxoheptanedioate <=> N-Succinyl-LL-2,6-diaminoheptanedioate. N-Succinyl-LL-2,6-diaminoheptanedioate + 2-Oxoglutarate <=> N-Succinyl-2-L-amino-6-oxoheptanedioate + L-Glutamate (R04475, EC 2.6.1.17). Catalysed by acetylornithine/N-succinyldiaminopimelate aminotransferase: NP440_10710.
- Cob(II)yrinate a,c diamide <=> Adenosyl cobyrinate a,c diamide. 2 ATP + 2 Cob(II)yrinate a,c diamide + [Reduced NADPH---hemoprotein reductase] <=> 2 Triphosphate + 2 Adenosyl cobyrinate a,c diamide + [Oxidized NADPH---hemoprotein reductase] (R12184, EC 2.5.1.17). Catalysed by cob(I)alamin adenosyltransferase: NP440_08995.
- (3S)-3-Hydroxyadipyl-CoA <=> 3-Oxoadipyl-CoA. (3S)-3-Hydroxyadipyl-CoA + NAD+ <=> 3-Oxoadipyl-CoA + NADH + H+ (R06941, EC 1.1.1.157). Catalysed by 3-hydroxybutyryl-CoA dehydrogenase: NP440_20345.
- 3-Oxoadipyl-CoA <=> Succinyl-CoA. Succinyl-CoA + Acetyl-CoA <=> CoA + 3-Oxoadipyl-CoA (R00829, EC 2.3.1.16). Catalysed by acetyl-CoA acyltransferase: NP440_17155, NP440_18475.
- D-Fructose 6-phosphate <=> D-Mannose 6-phosphate. D-Mannose 6-phosphate <=> D-Fructose 6-phosphate (R00772, EC 5.3.1.8). Catalysed by mannose-6-phosphate isomerase: manA (NP440_18905).
- 4-(Cytidine 5'-diphospho)-2-C-methyl-D-erythritol <=> 2-Phospho-4-(cytidine 5'-diphospho)-2-C-methyl-D-erythritol. 4-(Cytidine 5'-diphospho)-2-C-methyl-D-erythritol + ATP <=> 2-Phospho-4-(cytidine 5'-diphospho)-2-C-methyl-D-erythritol + ADP (R05634, EC 2.7.1.148). Catalysed by 4-diphosphocytidyl-2-C-methyl-D-erythritol kinase: ispE (NP440_00285).
- Anthraniloyl-CoA <=> 2-Methylquinolin-4-ol. Anthraniloyl-CoA + 2 Malonyl-CoA <=> 2-Methylquinolin-4-ol + 3 CO2 + 3 CoA (R12049, EC 2.3.1.-). Catalysed by acyl carrier protein: acpP (NP440_14990).
- Indoleglycerol phosphate <=> Indole. Indoleglycerol phosphate <=> Indole + D-Glyceraldehyde 3-phosphate (R02340, EC 4.2.1.20). Catalysed by tryptophan synthase alpha chain: trpA; tryptophan synthase beta chain: trpB.
- Acetate <=> Acetyl-CoA. ATP + Acetate + CoA <=> AMP + Diphosphate + Acetyl-CoA (R00235, EC 6.2.1.1). Catalysed by acetyl-CoA synthetase: acsA (NP440_00120), NP440_18405.
- O-Phospho-4-hydroxy-L-threonine <=> 2-Amino-3-oxo-4-phosphonooxybutyrate. O-Phospho-4-hydroxy-L-threonine + NAD+ <=> 2-Amino-3-oxo-4-phosphonooxybutyrate + NADH + H+ (R05681, EC 1.1.1.262). Catalysed by 4-hydroxythreonine-4-phosphate dehydrogenase: NP440_01400.
- 2-Amino-3-oxo-4-phosphonooxybutyrate <=> 3-Amino-2-oxopropyl phosphate. 2-Amino-3-oxo-4-phosphonooxybutyrate <=> 3-Amino-2-oxopropyl phosphate + CO2 (R07406, EC 1.1.1.262). Catalysed by 4-hydroxythreonine-4-phosphate dehydrogenase: NP440_01400.
- Adenosine <=> Inosine. Adenosine + H2O <=> Inosine + Ammonia (R01560, EC 3.5.4.4). Catalysed by purine-nucleoside/S-methyl-5'-thioadenosine phosphorylase / adenosine deaminase: pgeF.
- Inosine <=> Hypoxanthine. Inosine + Orthophosphate <=> Hypoxanthine + alpha-D-Ribose 1-phosphate (R01863, EC 2.4.2.1). Catalysed by purine-nucleoside phosphorylase: NP440_18515; purine-nucleoside phosphorylase: deoD; purine-nucleoside/S-methyl-5'-thioadenosine phosphorylase / adenosine deaminase: pgeF.
- Thiamin monophosphate <=> Thiamine. Thiamin monophosphate + H2O <=> Thiamine + Orthophosphate (R02135, EC 3.1.3.1, 3.1.3.100). Catalysed by alkaline phosphatase: NP440_02160; ribosome biogenesis GTPase / thiamine phosphate phosphatase: rsgA (NP440_15065).
- Thiamine <=> Thiamin diphosphate. ATP + Thiamine <=> AMP + Thiamin diphosphate (R00619, EC 2.7.6.2). Catalysed by thiamine pyrophosphokinase: NP440_15055.
- 2-trans,6-trans-Farnesal <=> Farnesoic acid. 2-trans,6-trans-Farnesal + NAD+ + H2O <=> Farnesoic acid + NADH + H+ (R08146, EC 1.2.1.3). Catalysed by aldehyde dehydrogenase (NAD+): NP440_01910, NP440_12420.
- L-Threonine <=> 2-Oxobutanoate. L-Threonine <=> 2-Oxobutanoate + Ammonia (R00996, EC 4.3.1.19). Catalysed by threonine dehydratase: ilvA (NP440_18320).
- 7,8-Dihydroneopterin 3'-triphosphate <=> 6-Pyruvoyltetrahydropterin. 7,8-Dihydroneopterin 3'-triphosphate <=> 6-Pyruvoyltetrahydropterin + Triphosphate (R04286, EC 4.2.3.12). Catalysed by 6-pyruvoyltetrahydropterin/6-carboxytetrahydropterin synthase: queD.
- Ammonia <=> L-Glutamine. ATP + L-Glutamate + Ammonia <=> ADP + Orthophosphate + L-Glutamine (R00253, EC 6.3.1.2). Catalysed by glutamine synthetase: glnA (NP440_12500).
- (2R)-3-Sulfolactate <=> 3-Sulfopyruvate. (2R)-3-Sulfolactate + NAD+ <=> 3-Sulfopyruvate + NADH + H+ (R07136, EC 1.1.1.37). Catalysed by malate dehydrogenase: mdh.
- L-Arginine <=> L-Ornithine + Urea. L-Arginine + H2O <=> L-Ornithine + Urea (R00551, EC 3.5.3.1). Catalysed by arginase: NP440_07235.
- Propanoyl-CoA <=> Propenoyl-CoA. Electron-transferring flavoprotein + Propanoyl-CoA <=> Reduced electron-transferring flavoprotein + Propenoyl-CoA (R04432, EC 1.3.8.1). Catalysed by butyryl-CoA dehydrogenase: NP440_20335.
- 3-Oxopropanoate <=> Acetyl-CoA. 3-Oxopropanoate + CoA + NAD+ <=> Acetyl-CoA + CO2 + NADH + H+ (R00705, EC 1.2.1.18, 1.2.1.27). Catalysed by malonate-semialdehyde dehydrogenase (acetylating) / methylmalonate-semialdehyde dehydrogenase: NP440_02335, NP440_03765, NP440_05065, NP440_09710, NP440_09740.
- 3-Oxopropanoate <=> Acetyl-CoA. 3-Oxopropanoate + CoA + NADP+ <=> Acetyl-CoA + CO2 + NADPH + H+ (R00706, EC 1.2.1.18). Catalysed by malonate-semialdehyde dehydrogenase (acetylating) / methylmalonate-semialdehyde dehydrogenase: NP440_02335, NP440_03765, NP440_05065, NP440_09710, NP440_09740.
- Ascorbate <=> L-Ascorbate 6-phosphate. Protein N(pi)-phospho-L-histidine + Ascorbate <=> Protein histidine + L-Ascorbate 6-phosphate (R07671, EC 2.7.1.194). Catalysed by ascorbate PTS system EIIB component: NP440_06460; ascorbate PTS system EIIC component: NP440_06465.
- L-Ribulose 5-phosphate <=> D-Xylulose 5-phosphate (R05850, EC 5.1.3.4). Catalysed by L-ribulose-5-phosphate 4-epimerase: NP440_01985.
- Acetoacetate <=> (R)-3-Hydroxybutanoate. (R)-3-Hydroxybutanoate + NAD+ <=> Acetoacetate + NADH + H+ (R01361, EC 1.1.1.30). Catalysed by 3-hydroxybutyrate dehydrogenase: NP440_00680.
- L-Serine <=> Pyruvate. L-Serine <=> Pyruvate + Ammonia (R00220, EC 4.3.1.17, 4.3.1.19). Catalysed by L-serine dehydratase: sdaAA (NP440_15020), sdaAB (NP440_15025); threonine dehydratase: ilvA.
- 3-Aminopropanal <=> beta-Alanine. 3-Aminopropanal + NAD+ + H2O <=> beta-Alanine + NADH + H+ (R00904, EC 1.2.1.3). Catalysed by aldehyde dehydrogenase (NAD+): NP440_01910, NP440_12420.
- Decaprenol phosphate + UDP-N-acetyl-D-glucosamine <=> GlcNAc-pyrophosphoryldecaprenol. UDP-N-acetyl-D-glucosamine + Decaprenol phosphate <=> UMP + GlcNAc-pyrophosphoryldecaprenol (R12075, EC 2.7.8.35). Catalysed by UDP-GlcNAc:undecaprenyl-phosphate/decaprenyl-phosphate GlcNAc-1-phosphate transferase: NP440_19800, NP440_19955.
- 1D-myo-Inositol 3-phosphate <=> myo-Inositol. 1D-myo-Inositol 3-phosphate + H2O <=> myo-Inositol + Orthophosphate (R01187, EC 3.1.3.25). Catalysed by myo-inositol-1(or 4)-monophosphatase: NP440_03545, NP440_15500.
- N4-Acetylaminobutanal <=> 4-Acetamidobutanoate. N4-Acetylaminobutanal + NAD+ + H2O <=> 4-Acetamidobutanoate + NADH + H+ (R05050, EC 1.2.1.3). Catalysed by aldehyde dehydrogenase (NAD+): NP440_01910, NP440_12420.
- UDP-alpha-D-galactose <=> UDP-glucose. UDP-glucose <=> UDP-alpha-D-galactose (R00291, EC 5.1.3.2). Catalysed by UDP-glucose 4-epimerase: galE (NP440_03290).
- 1-Acyl-sn-glycerol 3-phosphate <=> Phosphatidate. Phosphatidate + CoA <=> 1-Acyl-sn-glycerol 3-phosphate + Acyl-CoA (R02241, EC 2.3.1.51). Catalysed by 1-acyl-sn-glycerol-3-phosphate acyltransferase: NP440_20470.
